adenine and adenosine salvage III in an organism or community that the file does not name
Subsystem of SRR22360839_bin.3 (ParkinsonLab/Chicken_microbiome), a genome-scale metabolic model of an organism or community that the file does not name. It holds 7 reactions and 1 gene.

- PRPP + Adenine -> PPi + H+ + AMP in the cytosol. AMP:diphosphate phospho-D-ribosyltransferase (EC 2.4.2.8), encoded by k141_5985_1378_848.
- PRPP + HYXN -> PPi + H+ + IMP in the cytosol. IMP:diphosphate phospho-D-ribosyltransferase (EC 2.4.2.8), encoded by k141_5985_1378_848.
- PRPP + Guanine -> PPi + H+ + GMP in the cytosol. GMP:diphosphate 5-phospho-alpha-D-ribosyltransferase (EC 2.4.2.8), encoded by k141_5985_1378_848.
- PRPP + XAN -> PPi + H+ + XMP in the cytosol. XMP:pyrophosphate phosphoribosyltransferase (EC 2.4.2.8), encoded by k141_5985_1378_848.
- PRPP + Mercaptopurine <-> PPi + 6-Thioinosine 5'-monophosphate in the cytosol. 6-thioinosine 5'-monophosphate:diphosphate phospho-D-ribosyltransferase (EC 2.4.2.8), encoded by k141_5985_1378_848.
- PRPP + 6-Methylmercaptopurine -> PPi + 6-Methylthioinosine-5'-monophosphate in the cytosol. 6-methylthiopurine 5'-monophosphate ribonucleotide:diphosphate phospho-D-ribosyltransferase (EC 2.4.2.8), encoded by k141_5985_1378_848.
- PRPP + Thioguanine <-> PPi + 6-Thioguanosine monophosphate in the cytosol. 6-thioguanosine monophosphate:diphosphate phospho-D-ribosyltransferase (EC 2.4.2.8), encoded by k141_5985_1378_848.